One subsystem of 376_genome (pavan-kumar-s/community_modelling), a genome-scale metabolic model of an organism or community that the file does not name: 5 reactions and 3 genes.

- Fumarate + Menaquinol 8 → Succinate + Menaquinone 8 in the cytosol. fumarate reductase (EC 1.3.5.1), encoded by NODE_1_200805_202775 or NODE_1_513020_511458.
- Fumarate [cytosol] + mql7 [extracellular space] ⇌ Succinate [cytosol] + Menaquinone 7 [extracellular space]. succinate dehydrogenase (menaquinol 7:0 proton) (EC 1.3.5.1), encoded by NODE_1_200805_202775 or NODE_1_513020_511458.
- Fumarate + 2-Demethylmenaquinol 8 → Succinate + 2-Demethylmenaquinone 8 in the cytosol. fumarate reductase (EC 1.3.5.1), encoded by NODE_1_200805_202775 or NODE_1_513020_511458.
- Fumarate + Menaquinol6 → Succinate + Menaquinone6 in the cytosol. fumarate reductase (EC 1.3.5.4), encoded by NODE_1_512933_511449.
- Fumarate [cytosol] + methymenaquinol 7 [extracellular space] → Succinate [cytosol] + methylmenaquinone 7 [extracellular space]. succinate dehydrogenase (methylmenaquinol 7: 0proton) (EC 1.3.5.1), encoded by NODE_1_200805_202775 or NODE_1_513020_511458.

Subsystem: NADH to fumarate electron transfer